A KEGG organism pathway
Organism: Paramisgurnus dabryanus (large-scale loach) (Eukaryotes > Animals > Fishes > Cypriniformes) (part 6 of 13)
Projected from a reference pathway through KEGG orthologs, so not all of it need apply to this organism.

Reaction sequence 91 (genes listed for only part of it):
(8) Hydroxypyruvate <=> D-Glycerate. D-Glycerate + NAD+ <=> Hydroxypyruvate + NADH + H+ (R01388, EC 1.1.1.81). Catalysed by glyoxylate/hydroxypyruvate reductase: grhpra (135758905), grhprb (135760959). Alternatively: D-Glycerate + NADP+ <=> Hydroxypyruvate + NADPH + H+ (R01392, EC 1.1.1.79, 1.1.1.81). Catalysed by glyoxylate/hydroxypyruvate reductase: grhpra, grhprb.
(9) D-Glycerate <=> 3-Phospho-D-glycerate. Reaction R01514. No gene is listed for this step.
(10) From the product of step 7: Glycine <=> Ammonia. Reaction R01221 (gldc, dld, amt, gcshb, gcsha), as in step 4 of reaction sequence 51.

Reaction sequence 92 (genes listed for only part of it):
(1) GTP <=> Formamidopyrimidine nucleoside triphosphate. Reaction R00428 (135727074, gch1, gch2), as in step 1 of reaction sequence 29.
(2) Formamidopyrimidine nucleoside triphosphate <=> 2,5-Diaminopyrimidine nucleoside triphosphate. Reaction R05046 (135727074, gch1, gch2), as in step 2 of reaction sequence 29.
(3) 2,5-Diaminopyrimidine nucleoside triphosphate <=> 2,5-Diamino-6-(5'-triphosphoryl-3',4'-trihydroxy-2'-oxopentyl)-amino-4-oxopyrimidine. Reaction R05048 (135727074, gch1, gch2), as in step 3 of reaction sequence 29.
(4) 2,5-Diamino-6-(5'-triphosphoryl-3',4'-trihydroxy-2'-oxopentyl)-amino-4-oxopyrimidine <=> 7,8-Dihydroneopterin 3'-triphosphate. Reaction R04639 (135727074, gch1, gch2), as in step 4 of reaction sequence 29.
(5) 7,8-Dihydroneopterin 3'-triphosphate <=> Dihydroneopterin phosphate. Reaction R04638. No gene is listed for this step.
(6) Dihydroneopterin phosphate <=> 7,8-Dihydroneopterin. Reaction R04621. No gene is listed for this step.
* Alternative to steps 5-6: 7,8-Dihydroneopterin 3'-triphosphate <=> 7,8-Dihydroneopterin. 7,8-Dihydroneopterin 3'-triphosphate + 3 H2O <=> 7,8-Dihydroneopterin + 3 Orthophosphate (R04620, EC 3.1.3.1). Catalysed by alkaline phosphatase: alpl (135718853), alpi.2 (135740853), alpi.1 (135740855), alp3 (135770244).
(7) 7,8-Dihydroneopterin <=> 6-(Hydroxymethyl)-7,8-dihydropterin. Reaction R03504. No gene is listed for this step.
(8) 6-(Hydroxymethyl)-7,8-dihydropterin <=> 6-Hydroxymethyl-7,8-dihydropterin diphosphate. Reaction R03503. No gene is listed for this step.
(9) From the product of step 7: 6-(Hydroxymethyl)-7,8-dihydropterin <=> Dihydropteroate. Reaction R03066. No gene is listed for this step.
(10) From the product of step 8: 6-Hydroxymethyl-7,8-dihydropterin diphosphate <=> Dihydropteroate. Reaction R03067. No gene is listed for this step.
(11) Dihydropteroate <=> Dihydrofolate. ATP + Dihydropteroate + L-Glutamate <=> ADP + Orthophosphate + Dihydrofolate (R02237, EC 6.3.2.17). Catalysed by folylpolyglutamate synthase: fpgs (135721550).
(12) Dihydrofolate <=> Tetrahydrofolate. Tetrahydrofolate + NAD+ <=> Dihydrofolate + NADH + H+ (R00936, EC 1.5.1.3). Catalysed by dihydrofolate reductase: dhfr (135732370), 135773697. Alternatively: Tetrahydrofolate + NADP+ <=> Dihydrofolate + NADPH + H+ (R00939, EC 1.5.1.3). Catalysed by dihydrofolate reductase: dhfr, 135773697.

Reaction sequence 93 (genes listed for only part of it):
(1) 1-Phosphatidyl-D-myo-inositol <=> (GlcNAc)1 (Ino-P)1. UDP-N-acetyl-D-glucosamine + 1-Phosphatidyl-D-myo-inositol <=> UDP + G00143 (R05916, EC 2.4.1.198). Catalysed by phosphatidylinositol N-acetylglucosaminyltransferase subunit A: piga (135733291); phosphatidylinositol N-acetylglucosaminyltransferase subunit H: pigh (135738798); phosphatidylinositol N-acetylglucosaminyltransferase subunit C: pigc (135739087); phosphatidylinositol N-acetylglucosaminyltransferase subunit Q: pigq (135758988); phosphatidylinositol N-acetylglucosaminyltransferase subunit P: pigp (135746299); dolichol phosphate-mannose biosynthesis regulatory protein: 135732088, dpm2 (135753386); phosphatidylinositol N-acetylglucosaminyltransferase subunit Y: 135764927.
(2) (GlcNAc)1 (Ino-P)1 <=> (GlcN)1 (Ino-P)1. G00143 + H2O <=> G00144 + Acetate (R05917, EC 3.5.1.89). Catalysed by N-acetylglucosaminylphosphatidylinositol deacetylase: pigl (135748798).
(3) (GlcN)1 (Ino-P)1 <=> (GlcN)1 (Ino(acyl)-P)1. Reaction R05918. No gene is listed for this step.
(4) (GlcN)1 (Ino(acyl)-P)1 <=> (GlcN)1 (Ino(acyl)-P)1 (Man)1. Dolichyl phosphate D-mannose + G00145 <=> Dolichyl phosphate + G00146 (R05919, EC 2.4.1.-). Catalysed by GPI mannosyltransferase 1 subunit M: pigm (135740544); GPI mannosyltransferase 1 subunit X: pigx (135723626).
(5) (GlcN)1 (Ino(acyl)-P)1 (Man)1 <=> (GlcN)1 (Ino(acyl)-P)1 (Man)2. G00146 + Dolichyl phosphate D-mannose <=> G13128 + Dolichyl phosphate (R12350, EC 2.4.1.-). Catalysed by GPI mannosyltransferase 2: pigv (135788922).
(6) (GlcN)1 (Ino(acyl)-P)1 (Man)2 <=> (GlcN)1 (Ino(acyl)-P)1 (Man)2 (EtN)1 (P)1. G13128 + Phosphatidylethanolamine <=> G00148 + 1,2-Diacyl-sn-glycerol (R12351, EC 2.7.-.-). Catalysed by GPI ethanolamine phosphate transferase 1: pign (135740164).
(7) (GlcN)1 (Ino(acyl)-P)1 (Man)2 (EtN)1 (P)1 <=> (GlcN)1 (Ino(acyl)-P)1 (Man)3 (EtN)1 (P)1. Dolichyl phosphate D-mannose + G00148 <=> Dolichyl phosphate + G00149 (R05922, EC 2.4.1.-). Catalysed by GPI mannosyltransferase 3: pigb (135773841).
(8) (GlcN)1 (Ino(acyl)-P)1 (Man)3 (EtN)1 (P)1 <=> (GlcN)1 (Ino(acyl)-P)1 (Man)3 (EtN)2 (P)2. Phosphatidylethanolamine + G00149 <=> 1,2-Diacyl-sn-glycerol + G13044 (R08107, EC 2.7.-.-). Catalysed by GPI ethanolamine phosphate transferase 2/3 subunit F: pigf (135720278); GPI ethanolamine phosphate transferase 3 subunit O: pigo (135779668).
(9) (GlcN)1 (Ino(acyl)-P)1 (Man)3 (EtN)2 (P)2 <=> (GlcN)1 (Ino(acyl)-P)1 (Man)3 (EtN)3 (P)3. Phosphatidylethanolamine + G13044 <=> 1,2-Diacyl-sn-glycerol + G13152 (R12702, EC 2.7.-.-). Catalysed by GPI ethanolamine phosphate transferase 2/3 subunit F: pigf; ethanolamine phosphate transferase 2 subunit G: pigg (135745618).

Reaction sequence 94 (genes listed for only part of it):
(1) L-Glutamate <=> L-Glutamyl-tRNA(Glu). tRNA(Glu) + L-Glutamate + ATP <=> L-Glutamyl-tRNA(Glu) + Diphosphate + AMP (R05578, EC 6.1.1.17). Catalysed by glutamyl-tRNA synthetase: ears2 (135750722); bifunctional glutamyl/prolyl-tRNA synthetase: eprs1 (135778118).
(2) L-Glutamyl-tRNA(Glu) <=> (S)-4-Amino-5-oxopentanoate. Reaction R04109. No gene is listed for this step.
(3) (S)-4-Amino-5-oxopentanoate <=> 5-Aminolevulinate. Reaction R02272. No gene is listed for this step.
(4) 5-Aminolevulinate <=> Porphobilinogen. 2 5-Aminolevulinate <=> Porphobilinogen + 2 H2O (R00036, EC 4.2.1.24). Catalysed by porphobilinogen synthase: alad (135774459).
(5) Porphobilinogen <=> Hydroxymethylbilane. 4 Porphobilinogen + H2O <=> Hydroxymethylbilane + 4 Ammonia (R00084, EC 2.5.1.61). Catalysed by hydroxymethylbilane synthase: hmbsa (135732268), hmbsb (135771092).
(6) Hydroxymethylbilane <=> Uroporphyrinogen III. Reaction R03165. No gene is listed for this step.
(7) Uroporphyrinogen III <=> Coproporphyrinogen III. Uroporphyrinogen III <=> Coproporphyrinogen III + 4 CO2 (R03197, EC 4.1.1.37). Catalysed by uroporphyrinogen decarboxylase: urod (135766891).
(8) Coproporphyrinogen III <=> Protoporphyrinogen IX. Coproporphyrinogen III + Oxygen <=> Protoporphyrinogen IX + 2 CO2 + 2 H2O (R03220, EC 1.3.3.3). Catalysed by coproporphyrinogen III oxidase: cpox (135729230).
(9) Protoporphyrinogen IX <=> Protoporphyrin. Protoporphyrinogen IX + 3 Oxygen <=> Protoporphyrin + 3 Hydrogen peroxide (R03222, EC 1.3.3.4). Catalysed by protoporphyrinogen/coproporphyrinogen III oxidase: ppox (135789062).
(10) Protoporphyrin <=> Heme. Protoporphyrin + Fe2+ <=> Heme + 2 H+ (R00310, EC 4.98.1.1). Catalysed by protoporphyrin/coproporphyrin ferrochelatase: fech (135721423).

Reaction sequence 95 (genes listed for only part of it):
(1) L-Tryptophan <=> L-Formylkynurenine. Reaction R00678 (tdo2b, tdo2a, ido1), as in step 1 of reaction sequence 22.
(2) L-Formylkynurenine <=> L-Kynurenine. Reaction R01959 (afmid), as in step 2 of reaction sequence 22.
(3) L-Kynurenine <=> 3-Hydroxy-L-kynurenine. Reaction R01960 (kmo), as in step 3 of reaction sequence 22.
(4) 3-Hydroxy-L-kynurenine <=> 3-Hydroxyanthranilate. Reaction R02668 (kynu), as in step 4 of reaction sequence 22.
(5) 3-Hydroxyanthranilate <=> 2-Amino-3-carboxymuconate semialdehyde. Reaction R02665 (haao), as in step 5 of reaction sequence 22.
(6) 2-Amino-3-carboxymuconate semialdehyde <=> Quinolinate. Quinolinate + H2O <=> 2-Amino-3-carboxymuconate semialdehyde (R04293). Non-enzymatic.
(7) Quinolinate <=> Nicotinate D-ribonucleotide. Reaction R03348. No gene is listed for this step.
(8) Nicotinate D-ribonucleotide <=> Deamino-NAD+. ATP + Nicotinate D-ribonucleotide <=> Diphosphate + Deamino-NAD+ (R03005, EC 2.7.7.1, 2.7.7.18). Catalysed by nicotinamide mononucleotide adenylyltransferase: nmnat3 (135748933), nmnat2 (135767045), rbp7a (135775403).
(9) Deamino-NAD+ <=> NAD+. ATP + Deamino-NAD+ + L-Glutamine + H2O <=> AMP + Diphosphate + NAD+ + L-Glutamate (R00257, EC 6.3.5.1). Catalysed by NAD+ synthase (glutamine-hydrolysing): 135743757.

Reaction sequence 96:
(1) L-Glutamine <=> Carbamoyl phosphate. 2 ATP + L-Glutamine + HCO3- + H2O <=> 2 ADP + Orthophosphate + L-Glutamate + Carbamoyl phosphate (R00575, EC 6.3.5.5). Catalysed by carbamoyl-phosphate synthase / aspartate carbamoyltransferase / dihydroorotase: cad (135738246), 135757959.
(2) Carbamoyl phosphate <=> N-Carbamoyl-L-aspartate. Carbamoyl phosphate + L-Aspartate <=> Orthophosphate + N-Carbamoyl-L-aspartate (R01397, EC 2.1.3.2). Catalysed by carbamoyl-phosphate synthase / aspartate carbamoyltransferase / dihydroorotase: cad, 135757959.
(3) N-Carbamoyl-L-aspartate <=> (S)-Dihydroorotate. (S)-Dihydroorotate + H2O <=> N-Carbamoyl-L-aspartate (R01993, EC 3.5.2.3). Catalysed by carbamoyl-phosphate synthase / aspartate carbamoyltransferase / dihydroorotase: cad, 135757959.
(4) (S)-Dihydroorotate <=> Orotate. (S)-Dihydroorotate + Quinone <=> Orotate + Hydroquinone (R01868, EC 1.3.5.2). Catalysed by dihydroorotate dehydrogenase: dhodh (135743837).
(5) Orotate + 5-Phospho-alpha-D-ribose 1-diphosphate <=> Orotidine 5'-phosphate. Orotidine 5'-phosphate + Diphosphate <=> Orotate + 5-Phospho-alpha-D-ribose 1-diphosphate (R01870, EC 2.4.2.10). Catalysed by uridine monophosphate synthetase: umps (135782489).
(6) Orotidine 5'-phosphate <=> UMP. Orotidine 5'-phosphate <=> UMP + CO2 (R00965, EC 4.1.1.23). Catalysed by uridine monophosphate synthetase: umps.

Reaction sequence 97 (genes listed for only part of it):
(1) Propanoyl-CoA <=> Propenoyl-CoA. Electron-transferring flavoprotein + Propanoyl-CoA <=> Reduced electron-transferring flavoprotein + Propenoyl-CoA (R04432, EC 1.3.8.1). Catalysed by butyryl-CoA dehydrogenase: acads. Alternatively: Propanoyl-CoA + Oxygen <=> Propenoyl-CoA + Hydrogen peroxide (R12356, EC 1.3.3.6). Catalysed by acyl-CoA oxidase: acox3.
(2) Propenoyl-CoA <=> 3-Hydroxypropionyl-CoA. 3-Hydroxypropionyl-CoA <=> Propenoyl-CoA + H2O (R03045, EC 4.2.1.17). Catalysed by enoyl-CoA hydratase: echs1; enoyl-CoA hydratase / 3-hydroxyacyl-CoA dehydrogenase / 3,2-trans-enoyl-CoA isomerase: ehhadh; enoyl-CoA hydratase / long-chain 3-hydroxyacyl-CoA dehydrogenase: hadhaa, hadhab.
(3) 3-Hydroxypropionyl-CoA <=> 3-Hydroxypropanoate. 3-Hydroxypropanoate + CoA <=> 3-Hydroxypropionyl-CoA + H2O (R03158, EC 3.1.2.4). Catalysed by 3-hydroxyisobutyryl-CoA hydrolase: hibch (135733473).
(4) 3-Hydroxypropanoate <=> 3-Oxopropanoate. Reaction R01608. No gene is listed for this step.
(5) 3-Oxopropanoate <=> Acetyl-CoA. 3-Oxopropanoate + CoA + NAD+ <=> Acetyl-CoA + CO2 + NADH + H+ (R00705, EC 1.2.1.18, 1.2.1.27). Catalysed by malonate-semialdehyde dehydrogenase (acetylating) / methylmalonate-semialdehyde dehydrogenase: aldh6a1 (135778168). Alternatively: 3-Oxopropanoate + CoA + NADP+ <=> Acetyl-CoA + CO2 + NADPH + H+ (R00706, EC 1.2.1.18). Catalysed by malonate-semialdehyde dehydrogenase (acetylating) / methylmalonate-semialdehyde dehydrogenase: aldh6a1.

Reaction sequence 98 (genes listed for only part of it):
(1) Pregnenolone <=> 17alpha-Hydroxypregnenolone. Reaction R03783 (cyp17a2, cyp17a1), as in step 1 of reaction sequence 26.
(2) 17alpha-Hydroxypregnenolone <=> 17alpha-Hydroxyprogesterone. 17alpha-Hydroxypregnenolone + NAD+ <=> 17alpha-Hydroxyprogesterone + NADH + H+ (R03327, EC 1.1.1.145, 5.3.3.1). Catalysed by 3beta-hydroxy-Delta5-steroid dehydrogenase / steroid Delta-isomerase: hsd3b1.
(3) 17alpha-Hydroxyprogesterone <=> 5alpha-Pregnan-17alpha-ol-3,20-dione. 5alpha-Pregnan-17alpha-ol-3,20-dione + NADP+ <=> 17alpha-Hydroxyprogesterone + NADPH + H+ (R13215, EC 1.3.1.22). Catalysed by 3-oxo-5-alpha-steroid 4-dehydrogenase 1: srd5a1.
(4) 5alpha-Pregnan-17alpha-ol-3,20-dione <=> 5alpha-Pregnane-3alpha,17alpha-diol-20-one. Reaction R13216 or R13217. No gene is listed for this step.
(5) 5alpha-Pregnane-3alpha,17alpha-diol-20-one <=> Androsterone. 5alpha-Pregnane-3alpha,17alpha-diol-20-one + [Reduced NADPH---hemoprotein reductase] + Oxygen <=> Androsterone + Acetate + [Oxidized NADPH---hemoprotein reductase] + H2O (R13218, EC 1.14.14.32). Catalysed by steroid 17alpha-monooxygenase / 17alpha-hydroxyprogesterone deacetylase: cyp17a2, cyp17a1.
(6) Androsterone <=> Androstan-3alpha,17beta-diol. Androsterone + NADPH + H+ <=> Androstan-3alpha,17beta-diol + NADP+ (R13219, EC 1.1.1.64). Catalysed by testosterone 17beta-dehydrogenase (NADP+): hsd17b3.
(7) Androstan-3alpha,17beta-diol <=> Dihydrotestosterone. Androstan-3alpha,17beta-diol + NAD+ <=> Dihydrotestosterone + NADH + H+ (R04330, EC 1.1.1.-). Catalysed by 11-cis-retinol dehydrogenase / 3alpha-hydroxysteroid dehydrogenase: rdh5 (135724386).

Reaction sequence 99 (genes listed for only part of it):
(1) L-Glutamyl-tRNA(Glu) <=> (S)-4-Amino-5-oxopentanoate. Reaction R04109. No gene is listed for this step.
(2) (S)-4-Amino-5-oxopentanoate <=> 5-Aminolevulinate. Reaction R02272. No gene is listed for this step.
(3) 5-Aminolevulinate <=> Porphobilinogen. Reaction R00036 (alad), as in step 4 of reaction sequence 94.
(4) Porphobilinogen <=> Hydroxymethylbilane. Reaction R00084 (hmbsa, hmbsb), as in step 5 of reaction sequence 94.
(5) Hydroxymethylbilane <=> Uroporphyrinogen III. Reaction R03165. No gene is listed for this step.
(6) Uroporphyrinogen III <=> Coproporphyrinogen III. Reaction R03197 (urod), as in step 7 of reaction sequence 94.
(7) Coproporphyrinogen III <=> Coproporphyrin III. Coproporphyrinogen III + 3 Oxygen <=> Coproporphyrin III + 3 Hydrogen peroxide (R04178, EC 1.3.3.15). Catalysed by protoporphyrinogen/coproporphyrinogen III oxidase: ppox.
(8) Coproporphyrin III <=> Fe-coproporphyrin III. Fe-coproporphyrin III + 2 H+ <=> Coproporphyrin III + Fe2+ (R11329, EC 4.99.1.9). Catalysed by protoporphyrin/coproporphyrin ferrochelatase: fech.
(9) Fe-coproporphyrin III <=> Heme. Reaction R11522. No gene is listed for this step.

Reaction sequence 100 (genes listed for only part of it):
(1) [Protein]-L-serine + UDP-N-acetyl-D-galactosamine <=> Tn antigen. UDP-N-acetyl-D-galactosamine + [Protein]-L-serine <=> UDP + Tn antigen (R05907, EC 2.4.1.41). Catalysed by polypeptide N-acetylgalactosaminyltransferase: galnt1 (135727618), galnt9 (135732611), galnt3 (135733581), galnt14 (135738227), galnt18b (135743749), galntl6 (135746586), 135746972, galnt16 (135749049), 135758580, galnt13 (135758586), 135764902, galnt17 (135771253), 135772833, galnt6 (135775464), galnt10 (135776778), galnt11 (135777741), 135781312, galnt18a (135781348), 135781814, galnt12 (135782316), galnt4 (135782322), galnt7 (135786012), galnt2 (135787079).
(2) Tn antigen <=> Thomsen-Friedenreich antigen. UDP-D-galactose + Tn antigen <=> UDP + Thomsen-Friedenreich antigen (R05908, EC 2.4.1.122). Catalysed by glycoprotein-N-acetylgalactosamine 3-beta-galactosyltransferase: c1galt1lb (135757978), c1galt1la (135775428); C1GALT1-specific chaperone 1: c1galt1c1 (135757217).
(3) Thomsen-Friedenreich antigen <=> (Gal)1 (GalNAc)1 (GlcNAc)1 (Ser/Thr)1. UDP-N-acetyl-D-glucosamine + Thomsen-Friedenreich antigen <=> UDP + G00025 (R05912, EC 2.4.1.102). Catalysed by N-acetylglucosaminyltransferase 3, mucin type: gcnt3 (135781542).
(4) From the product of step 1: Tn antigen <=> (GalNAc)1 (GlcNAc)1 (Ser/Thr)1. Reaction R05909. No gene is listed for this step.
(5) (GalNAc)1 (GlcNAc)1 (Ser/Thr)1 <=> (GalNAc)1 (GlcNAc)2 (Ser/Thr)1. UDP-N-acetyl-D-glucosamine + G00028 <=> UDP + G00029 (R05915, EC 2.4.1.148). Catalysed by N-acetylglucosaminyltransferase 3, mucin type: gcnt3.
(6) From the product of step 1: Tn antigen <=> (GalNAc)1 (GlcNAc)1 (Ser/Thr)1. Reaction R05910. No gene is listed for this step.

Reaction sequence 101 (genes listed for only part of it):
(1) L-Aspartate <=> Iminoaspartate. L-Aspartate + NAD+ <=> Iminoaspartate + NADH + H+ (R07410, EC 1.4.1.21). Catalysed by aspartate dehydrogenase: aspdh (135770257). Alternatively: L-Aspartate + NADP+ <=> Iminoaspartate + NADPH + H+ (R07407, EC 1.4.1.21). Catalysed by aspartate dehydrogenase: aspdh.
(2) Iminoaspartate <=> Quinolinate. Reaction R04292. No gene is listed for this step.
(3) Quinolinate <=> Nicotinate D-ribonucleotide. Reaction R03348. No gene is listed for this step.
(4) Nicotinate D-ribonucleotide <=> Deamino-NAD+. Reaction R03005 (nmnat3, nmnat2, rbp7a), as in step 8 of reaction sequence 95.
(5) Deamino-NAD+ <=> NAD+. Reaction R00257 (135743757), as in step 9 of reaction sequence 95.

Reaction sequence 102 (genes listed for only part of it):
(1) Betaine <=> N,N-Dimethylglycine. Reaction R13016. No gene is listed for this step.
(2) N,N-Dimethylglycine <=> Sarcosine. Reaction R01565 (dmgdh), as in step 2 of reaction sequence 78.
(3) Sarcosine <=> Glycine. Sarcosine + H2O + Oxygen <=> Glycine + Formaldehyde + Hydrogen peroxide (R00610, EC 1.5.3.1). Catalysed by sarcosine oxidase / L-pipecolate oxidase: pipox (135771090).
(4) Glycine <=> L-Serine. Reaction R00945 (shmt1, shmt2), as in step 1 of reaction sequence 35.
(5) L-Serine <=> Pyruvate. L-Serine <=> Pyruvate + Ammonia (R00220, EC 4.3.1.17, 4.3.1.19). Catalysed by threonine dehydratase: 135786538; L-serine/L-threonine ammonia-lyase: sdsl (135730886).

Reaction sequence 103 (genes listed for only part of it):
(1) Ammonia <=> L-Glutamine. ATP + L-Glutamate + Ammonia <=> ADP + Orthophosphate + L-Glutamine (R00253, EC 6.3.1.2). Catalysed by glutamine synthetase: 135721837, glula (135766668).
(2) L-Glutamine <=> Carbamoyl phosphate. Reaction R00575 (cad, 135757959), as in step 1 of reaction sequence 96.
(3) Carbamoyl phosphate <=> L-Citrulline. Reaction R01398. No gene is listed for this step.
(4) L-Citrulline <=> N-(L-Arginino)succinate. ATP + L-Citrulline + L-Aspartate <=> AMP + Diphosphate + N-(L-Arginino)succinate (R01954, EC 6.3.4.5). Catalysed by argininosuccinate synthase: ass1 (135732753).
(5) N-(L-Arginino)succinate <=> L-Arginine. N-(L-Arginino)succinate <=> Fumarate + L-Arginine (R01086, EC 4.3.2.1). Catalysed by argininosuccinate lyase: asl (135776679).
(6) L-Arginine <=> CO2 + Ammonia. Reaction R13308. No gene is listed for this step.

Reaction sequence 104 (genes listed for only part of it):
(1) Progesterone <=> 11-Deoxycorticosterone. Progesterone + [Reduced NADPH---hemoprotein reductase] + Oxygen <=> 11-Deoxycorticosterone + [Oxidized NADPH---hemoprotein reductase] + H2O (R02213, EC 1.14.14.16). Catalysed by steroid 21-monooxygenase: cyp21a2.
(2) 11-Deoxycorticosterone <=> Corticosterone. 11-Deoxycorticosterone + 2 Reduced ferredoxin + Oxygen + 2 H+ <=> Corticosterone + 2 Oxidized ferredoxin + H2O (R03851, EC 1.14.15.4). Catalysed by steroid 11beta-monooxygenase: cyp11c1.
(3) Corticosterone <=> 18-Hydroxycorticosterone. Reaction R03262. No gene is listed for this step.
(4) 18-Hydroxycorticosterone <=> Aldosterone. Reaction R03263. No gene is listed for this step.

Reaction sequence 105 (genes listed for only part of it):
(1) Phosphatidate <=> CDP-diacylglycerol. CTP + Phosphatidate <=> Diphosphate + CDP-diacylglycerol (R01799, EC 2.7.7.41). Catalysed by phosphatidate cytidylyltransferase: cds2 (135732528), cds1 (135748891).
(2) CDP-diacylglycerol <=> Phosphatidylserine. Reaction R01800. No gene is listed for this step.
(3) Phosphatidylserine <=> Phosphatidylethanolamine. Phosphatidylserine <=> Phosphatidylethanolamine + CO2 (R02055, EC 4.1.1.65). Catalysed by phosphatidylserine decarboxylase: pisd (135774221).

Reaction sequence 106 (genes listed for only part of it):
(1) myo-Inositol <=> D-Glucuronate. myo-Inositol + Oxygen <=> D-Glucuronate + H2O (R01184, EC 1.13.99.1). Catalysed by inositol oxygenase: miox (135773821).
(2) D-Glucuronate <=> D-Glucuronate 1-phosphate. ATP + D-Glucuronate <=> ADP + D-Glucuronate 1-phosphate (R01476, EC 2.7.1.43). Catalysed by glucuronokinase: gkup (135771148).
(3) D-Glucuronate 1-phosphate <=> UDP-glucuronate. Reaction R01381. No gene is listed for this step.

Further reactions:
* Obtusifoliol <=> 4alpha-Methyl-5alpha-ergosta-8,14,24(28)-trien-3beta-ol. Obtusifoliol + 3 [Reduced NADPH---hemoprotein reductase] + 3 Oxygen <=> 4alpha-Methyl-5alpha-ergosta-8,14,24(28)-trien-3beta-ol + Formate + 3 [Oxidized NADPH---hemoprotein reductase] + 4 H2O (R05731, EC 1.14.14.154). Catalysed by sterol 14alpha-demethylase: cyp51a1.
* 4alpha-Methyl-5alpha-ergosta-8,14,24(28)-trien-3beta-ol <=> 4alpha-Methylfecosterol. 4alpha-Methyl-5alpha-ergosta-8,14,24(28)-trien-3beta-ol + NADPH + H+ <=> 4alpha-Methylfecosterol + NADP+ (R07483, EC 1.3.1.70). Catalysed by Delta14-sterol reductase: tm7sf2.
* 4alpha-Methylfecosterol <=> 24-Methylenelophenol (R07484, EC 5.3.3.5). Catalysed by cholestenol Delta-isomerase: ebp.
* Delta7-Avenasterol <=> 5-Dehydroavenasterol. Delta7-Avenasterol + 2 Ferrocytochrome b5 + Oxygen + 2 H+ <=> 5-Dehydroavenasterol + 2 Ferricytochrome b5 + 2 H2O (R07486, EC 1.14.19.20). Catalysed by Delta7-sterol 5-desaturase: sc5d.
* 5-Dehydroavenasterol <=> Isofucosterol (R07487, EC 1.3.1.21). Catalysed by 7-dehydrocholesterol reductase: dhcr7.
* Isofucosterol <=> beta-Sitosterol. Isofucosterol + NADPH + H+ <=> beta-Sitosterol + NADP+ (R07488, EC 1.3.1.-). Catalysed by Delta24-sterol reductase: dhcr24.
* Episterol <=> 5-Dehydroepisterol. Episterol + 2 Ferrocytochrome b5 + Oxygen + 2 H+ <=> 5-Dehydroepisterol + 2 Ferricytochrome b5 + 2 H2O (R07491, EC 1.14.19.20). Catalysed by Delta7-sterol 5-desaturase: sc5d.
* 5-Dehydroepisterol <=> 24-Methylenecholesterol (R07492, EC 1.3.1.21). Catalysed by 7-dehydrocholesterol reductase: dhcr7.
* 24-Methylenecholesterol <=> Campesterol. 24-Methylenecholesterol + NADPH + H+ <=> Campesterol + NADP+ (R07493, EC 1.3.1.-). Catalysed by Delta24-sterol reductase: dhcr24.
* (3S)-Citramalyl-CoA <=> Acetyl-CoA + Pyruvate (R00237, EC 4.1.3.25). Catalysed by (S)-citramalyl-CoA lyase: clybl (135733324).
* OPC8-CoA <=> trans-2-Enoyl-OPC8-CoA. OPC8-CoA + FAD <=> trans-2-Enoyl-OPC8-CoA + FADH2 (R07888, EC 1.3.3.6). Catalysed by acyl-CoA oxidase: acox3.
* 3-Oxo-OPC8-CoA <=> OPC6-CoA. OPC6-CoA + Acetyl-CoA <=> CoA + 3-Oxo-OPC8-CoA (R07891, EC 2.3.1.16). Catalysed by acetyl-CoA acyltransferase 1: acaa1.
* OPC6-CoA <=> trans-2-Enoyl-OPC6-CoA. OPC6-CoA + FAD <=> trans-2-Enoyl-OPC6-CoA + FADH2 (R07892, EC 1.3.3.6). Catalysed by acyl-CoA oxidase: acox3.
* 3-Oxo-OPC6-CoA <=> OPC4-CoA. OPC4-CoA + Acetyl-CoA <=> CoA + 3-Oxo-OPC6-CoA (R07895, EC 2.3.1.16). Catalysed by acetyl-CoA acyltransferase 1: acaa1.
* OPC4-CoA <=> trans-2-Enoyl-OPC4-CoA. OPC4-CoA + FAD <=> trans-2-Enoyl-OPC4-CoA + FADH2 (R07896, EC 1.3.3.6). Catalysed by acyl-CoA oxidase: acox3.
* 3-Oxo-OPC4-CoA <=> (+)-7-Isojasmonic acid CoA. (+)-7-Isojasmonic acid CoA + Acetyl-CoA <=> CoA + 3-Oxo-OPC4-CoA (R07899, EC 2.3.1.16). Catalysed by acetyl-CoA acyltransferase 1: acaa1.
* Pyruvate <=> Oxaloacetate. ATP + Pyruvate + HCO3- <=> ADP + Orthophosphate + Oxaloacetate (R00344, EC 6.4.1.1). Catalysed by pyruvate carboxylase: pcxa (135776395), pcxb (135778607).
* Citrate <=> Acetyl-CoA. ATP + Citrate + CoA <=> ADP + Orthophosphate + Acetyl-CoA + Oxaloacetate (R00352, EC 2.3.3.8). Catalysed by ATP citrate (pro-S)-lyase: aclya (135770036).
* (2S)-Ethylmalonyl-CoA <=> (2R)-Ethylmalonyl-CoA (R09979, EC 5.1.99.1). Catalysed by methylmalonyl-CoA/ethylmalonyl-CoA epimerase: mcee.
* 2-Oxoglutarate <=> L-Glutamate. L-Glutamate + NADP+ + H2O <=> 2-Oxoglutarate + Ammonia + NADPH + H+ (R00248, EC 1.4.1.3). Catalysed by glutamate dehydrogenase (NAD(P)+): glud1b (135720268), glud1a (135787121).
* D-Erythrose 4-phosphate + Glycerone phosphate <=> Sedoheptulose 1,7-bisphosphate. Sedoheptulose 1,7-bisphosphate <=> Glycerone phosphate + D-Erythrose 4-phosphate (R01829, EC 4.1.2.13). Catalysed by fructose-bisphosphate aldolase, class I: aldoab, aldob, aldoaa, aldoca, aldocb.
* 3-Methyl-2-oxobutanoic acid <=> L-Valine. L-Valine + 2-Oxoglutarate <=> 3-Methyl-2-oxobutanoic acid + L-Glutamate (R01214, EC 2.6.1.42). Catalysed by branched-chain amino acid aminotransferase: bcat1, bcat2.
* (S)-3-Methyl-2-oxopentanoic acid <=> L-Isoleucine. L-Isoleucine + 2-Oxoglutarate <=> (S)-3-Methyl-2-oxopentanoic acid + L-Glutamate (R02199, EC 2.6.1.42). Catalysed by branched-chain amino acid aminotransferase: bcat1, bcat2.
* D-Glycerate <=> 2-Phospho-D-glycerate. D-Glycerate + ATP <=> 2-Phospho-D-glycerate + ADP (R08572, EC 2.7.1.165). Catalysed by glycerate 2-kinase: glyctk (135770124).
* Malonyl-[acp] methyl ester <=> 3-Ketoglutaryl-[acp] methyl ester. Malonyl-[acp] methyl ester + Malonyl-[acyl-carrier protein] <=> 3-Ketoglutaryl-[acp] methyl ester + CO2 + Acyl-carrier protein (R10115, EC 2.3.1.179). Catalysed by 3-oxoacyl-[acyl-carrier-protein] synthase II: oxsm.
* Glutaryl-[acp] methyl ester <=> 3-Ketopimeloyl-[acp] methyl ester. Glutaryl-[acp] methyl ester + Malonyl-[acyl-carrier protein] <=> 3-Ketopimeloyl-[acp] methyl ester + CO2 + Acyl-carrier protein (R10119, EC 2.3.1.179). Catalysed by 3-oxoacyl-[acyl-carrier-protein] synthase II: oxsm.
* alpha-D-Sedoheptulopyranose 7-phosphate <=> 2-epi-5-epi-Valiolone. alpha-D-Sedoheptulopyranose 7-phosphate <=> 2-epi-5-epi-Valiolone + Orthophosphate (R10937, EC 4.2.3.152). Catalysed by 2-epi-5-epi-valiolone synthase: eevs (135769895).
* Dodecanoyl-[acyl-carrier protein] <=> Dodecanoic acid. Dodecanoyl-[acyl-carrier protein] + H2O <=> Acyl-carrier protein + Dodecanoic acid (R04014, EC 3.1.2.21). Catalysed by medium-chain acyl-[acyl-carrier-protein] hydrolase: olah (135777826).
* Uridine <=> alpha-D-Ribose 1-phosphate. Uridine + Orthophosphate <=> Uracil + alpha-D-Ribose 1-phosphate (R01876, EC 2.4.2.3). Catalysed by uridine phosphorylase: upp1 (135743197).
* Riboflavin <=> FMN. ATP + Riboflavin <=> ADP + FMN (R00549, EC 2.7.1.26). Catalysed by riboflavin kinase: rfk (135729734).
* FMN <=> FAD. ATP + FMN <=> Diphosphate + FAD (R00161, EC 2.7.7.2). Catalysed by FAD synthetase: flad1 (135727739).
* L-Cystathionine <=> L-Homocysteine. L-Cystathionine + H2O <=> L-Homocysteine + Ammonia + Pyruvate (R01286, EC 4.4.1.13). Catalysed by kynurenine---oxoglutarate transaminase / cysteine-S-conjugate beta-lyase / glutamine---phenylpyruvate transaminase: 135744787, kyat1 (135748851).
* L-Homocysteine <=> L-Methionine. 5-Methyltetrahydrofolate + L-Homocysteine <=> Tetrahydrofolate + L-Methionine (R00946, EC 2.1.1.13). Catalysed by 5-methyltetrahydrofolate--homocysteine methyltransferase: mtr (135757624).
* Cob(II)yrinate a,c diamide <=> Adenosyl cobyrinate a,c diamide. 2 ATP + 2 Cob(II)yrinate a,c diamide + [Reduced NADPH---hemoprotein reductase] <=> 2 Triphosphate + 2 Adenosyl cobyrinate a,c diamide + [Oxidized NADPH---hemoprotein reductase] (R12184, EC 2.5.1.17). Catalysed by cob(I)alamin adenosyltransferase: mmab (135732578).
* 5-Carboxy-2-pentenoyl-CoA <=> (3S)-3-Hydroxyadipyl-CoA. 5-Carboxy-2-pentenoyl-CoA + H2O <=> (3S)-3-Hydroxyadipyl-CoA (R06942, EC 4.2.1.17). Catalysed by enoyl-CoA hydratase: echs1; enoyl-CoA hydratase / 3-hydroxyacyl-CoA dehydrogenase / 3,2-trans-enoyl-CoA isomerase: ehhadh; enoyl-CoA hydratase / long-chain 3-hydroxyacyl-CoA dehydrogenase: hadhaa, hadhab.
* (3S)-3-Hydroxyadipyl-CoA <=> 3-Oxoadipyl-CoA. (3S)-3-Hydroxyadipyl-CoA + NAD+ <=> 3-Oxoadipyl-CoA + NADH + H+ (R06941, EC 1.1.1.35). Catalysed by 3-hydroxyacyl-CoA dehydrogenase: hadh; enoyl-CoA hydratase / 3-hydroxyacyl-CoA dehydrogenase / 3,2-trans-enoyl-CoA isomerase: ehhadh.
* D-Fructose 6-phosphate <=> D-Mannose 6-phosphate. D-Mannose 6-phosphate <=> D-Fructose 6-phosphate (R00772, EC 5.3.1.8). Catalysed by mannose-6-phosphate isomerase: mpi (135768209).
* L-Galactose <=> L-Galactono-1,4-lactone. L-Galactose + NAD+ <=> L-Galactono-1,4-lactone + NADH + H+ (R07675, EC 1.1.1.122). Catalysed by D-threo-aldose 1-dehydrogenase: hsd17b14 (135769075).
* Oxaloacetate <=> L-Aspartate. L-Aspartate + 2-Oxoglutarate <=> Oxaloacetate + L-Glutamate (R00355, EC 2.6.1.1). Catalysed by aspartate aminotransferase, cytoplasmic: got1l1, got1; aspartate aminotransferase, mitochondrial: got2a, got2b.
* Glycine <=> 5-Aminolevulinate. Succinyl-CoA + Glycine <=> 5-Aminolevulinate + CoA + CO2 (R00830, EC 2.3.1.37). Catalysed by 5-aminolevulinate synthase: alas2 (135729293), alas1 (135758121).
* 7,8-Dihydroneopterin 3'-triphosphate <=> 6-Carboxy-5,6,7,8-tetrahydropterin. 7,8-Dihydroneopterin 3'-triphosphate + H2O <=> 6-Carboxy-5,6,7,8-tetrahydropterin + Acetaldehyde + Triphosphate (R09959, EC 4.1.2.50). Catalysed by 6-pyruvoyltetrahydropterin/6-carboxytetrahydropterin synthase: pts.
* Acetate <=> Acetyl-CoA. ATP + Acetate + CoA <=> AMP + Diphosphate + Acetyl-CoA (R00235, EC 6.2.1.1). Catalysed by acetyl-CoA synthetase: acss2l (135744344), acss1 (135748965), acss2 (135775746).
* L-Gulonate <=> L-Gulono-1,4-lactone. L-Gulono-1,4-lactone + H2O <=> L-Gulonate (R02933, EC 3.1.1.17). Catalysed by gluconolactonase: rgn (135783114).
* 2-Oxo-3-hydroxy-4-phosphobutanoate <=> O-Phospho-4-hydroxy-L-threonine. O-Phospho-4-hydroxy-L-threonine + 2-Oxoglutarate <=> 2-Oxo-3-hydroxy-4-phosphobutanoate + L-Glutamate (R05085, EC 2.6.1.52). Catalysed by phosphoserine aminotransferase: psat1.

Name of this pathway: Metabolic pathways - Paramisgurnus dabryanus (large-scale loach)
KEGG pathway pdab01100
